BiGGr 562_22334: Murein Recycling
Organism: Escherichia coli (genome 562.22334)
5 reactions and 5 genes.
The model file names no subsystems; reactions are grouped by the subsystem or pathway that their identifiers have in BiGG, VMH, KEGG or MetaCyc, so a group may be only a fragment of its pathway.

1. N-acetylglucosamine kinase (ACGAMK), EC 2.7.1.59
   N-acetyl-D-glucosamine + ATP(4-) => N-acetyl-D-glucosamine 6-phosphate(2-) + ADP(3-) + hydron  (cytosol)
   Genes: ECAIKINI_04493

2. L-alanyl-gamma-glutamate epimerase (ALAGLUE), EC 5.1.1.20
   L-alanyl-D-glutamate(1-) <=> L-alanyl-L-glutamate(1-)  (cytosol)
   Genes: ECAIKINI_00098

3. L-alanyl-gamma-L-glutamate peptidase (LALGP), EC 3.4.13.18
   L-alanyl-L-glutamate(1-) + H2O => L-alanine + L-glutamate(1-)  (cytosol)
   Genes: ECAIKINI_03576

4. 1,6-anhydrous-N-Acetylmuramate kinase (ANHMK)
   1,6-anhydro-N-acetyl-beta-muramate + ATP(4-) + H2O => N-acetyl-beta-muramate 6-phosphate + ADP(3-) + hydron  (cytosol)
   Genes: ECAIKINI_00463

5. D-alanine-D-alanine dipeptidase (ALAALAD), EC 3.4.13.22
   D-alanyl-D-alanine zwitterion + H2O => 2 D-alanine  (cytosol)
   Genes: ECAIKINI_00297

Genes: ECAIKINI_04493, ECAIKINI_00098, ECAIKINI_03576, ECAIKINI_00463, ECAIKINI_00297